NL_bin_18_pep (JianfengLiu1/Biohydrogen_GEMs_iMeta): Butanoate metabolism
Organism: an organism or community that the file does not name
5 reactions and 2 genes.
The model file names no subsystems; reactions are grouped by the subsystem or pathway that their identifiers have in BiGG, VMH, KEGG or MetaCyc, so a group may be only a fragment of its pathway.

reaction | equation | compartment | EC | gene rule | PMID
AAAN | Acetaldehyde + Acetyl-CoA + H+ + NADH ⇌ S-acetoin + CoA + NAD+ | cytosol | - | - | -
ACTD_1 | Diacetyl + NADH + H+ → R Acetoin + NAD+ | cytosol | - | NL_bin_18_GM000219 | -
HCO3E: HCO3 equilibration reaction | CO2 + H2O ⇌ H+ + Bicarbonate | cytosol | 4.2.1.1 | none (spontaneous) | -
SAOR | Diacetyl + NADH + H+ → S-acetoin + NAD+ | cytosol | - | NL_bin_18_GM000219 | -
T2ECR | Crotonoyl-CoA + H+ + NADPH → Butanoyl-CoA + NADP+ | cytosol | - | NL_bin_18_GM000231 | -

Genes: NL_bin_18_GM000219, NL_bin_18_GM000231